1549812.0 (lanl/friendlyNets): Cysteine and methionine metabolism
Organism: Massilia sp. BSC265
19 reactions and 21 genes.
The model file names no subsystems; reactions are grouped by the subsystem or pathway that their identifiers have in BiGG, VMH, KEGG or MetaCyc, so a group may be only a fragment of its pathway.

reaction | equation | compartment | EC | gene rule | PMID
rxn00423_c0: acetyl-CoA:L-serine O-acetyltransferase | Acetyl-CoA + L-Serine => CoA + O-Acetyl-L-serine | cytosol | 2.3.1.30 | KFI07875.1 or KFI05705.1 | -
rxn00649_c0: O3-acetyl-L-serine:hydrogen-sulfide 2-amino-2-carboxyethyltransferase | H2S + O-Acetyl-L-serine => Acetate + L-Cysteine | cytosol | 2.5.1.47, 2.5.1.65 | KFI05527.1 or KFI05983.1 | -
rxn02246_c0: O3-Acetyl-L-serine acetate-lyase (adding hydrogen sulfide) | H2S2O3 + O-Acetyl-L-serine <=> S-sulfocysteine + Acetate + H+ | cytosol | 2.5.1.47, 2.5.1.48 | KFI05527.1 | -
rxn00566_c0: L-Cysteine hydrogen-sulfide-lyase (deaminating; pyruvate-forming) | H2O + L-Cysteine => NH3 + Pyruvate + H+ + H2S | cytosol | 4.1.99.1, 4.4.1.1, 4.4.1.28 | KFI05625.1 | -
rxn05957_c0: O4-succinyl-L-homoserine:hydrogen sulfide S-(3-amino-3-carboxypropyl)transferase | O-Succinyl-L-homoserine + H2S => Succinate + Homocysteine | cytosol | 2.5.1.-, 2.5.1.48 | KFI06848.1 or KFI07754.1 | -
rxn15395_c0: O-Succinyl-L-homoserine succinate-lyase (adding cysteine) | L-Cysteine + O-Succinyl-L-homoserine <=> Succinate + H+ + (2R)-2-azaniumyl-4-{[(2R)-2-azaniumyl-2-carboxylatoethyl]sulfanyl}butanoate | cytosol | 2.5.1.48, 4.2.99.9 | KFI06848.1 or KFI07754.1 | -
rxn03052_c0: 5-Methyltetrahydropteroyltri-L-glutamate:L-homocysteine S-methyltransferase | Homocysteine + 5-Methyltetrahydropteroyltri-L-glutamate <=> L-Methionine + Tetrahydropteroyltri-L-glutamate | cytosol | 2.1.1.14 | KFI05634.1 or KFI08522.1 | -
rxn00126_c0: ATP:L-methionine S-adenosyltransferase | H2O + ATP + L-Methionine => Phosphate + PPi + S-Adenosyl-L-methionine + H+ | cytosol | 2.5.1.6 | KFI07951.1 | -
rxn04551_c0: S-adenosyl-L-methionine:premithramycin-A3' C-methyltransferase | S-Adenosyl-L-methionine => S-Adenosyl-homocysteine + H+ | cytosol | 2.1.1.- | - | -
rxn00143_c0: S-Adenosyl-L-homocysteine homocysteinylribohydrolase | H2O + S-Adenosyl-homocysteine <=> S-Ribosylhomocysteine + Adenine | cytosol | 3.2.2.9 | KFI05241.1 | -
rxn01021_c0: Methylthioadenosine methylthioribohydrolase | 5-Methylthioadenosine + H2O <=> Adenine + 5-Methylthio-D-ribose | cytosol | 3.2.2.16, 3.2.2.9 | KFI05241.1 and KFI05241.1 | -
rxn00141_c0: S-Adenosyl-L-homocysteine hydrolase | H2O + S-Adenosyl-homocysteine <=> Homocysteine + Adenosine | cytosol | 3.3.1.1 | KFI07952.1 | -
rxn00693_c0: 5-Methyltetrahydrofolate:L-homocysteine S-methyltransferase | Homocysteine + 5-Methyltetrahydrofolate <=> L-Methionine + Tetrahydrofolate | cytosol | 2.1.1.13 | KFI07328.1 | -
rxn06077_c0: L-methionine:oxidized-thioredoxin S-oxidoreductase | H2O + L-Methionine + trdox <=> L-Methionine S-oxide + trdrd | cytosol | 1.8.4.13, 1.8.4.14 | KFI06994.1 or KFI05988.1 | -
rxn06078_c0: O-acetyl-L-homoserine acetate-lyase (L-homocysteine forming) | O-Acetyl-L-homoserine + H2S2O3 + trdrd => Acetate + H+ + Sulfite + Homocysteine + trdox | cytosol | - | KFI06848.1 or KFI07754.1 | -
rxn00952_c0: O-acetyl-L-homoserine:hydrogen sulfide S-(3-amino-3-carboxypropyl)transferase | H2S + O-Acetyl-L-homoserine => Acetate + Homocysteine | cytosol | 2.5.1.49, 4.2.99.10 | KFI06848.1 or KFI07754.1 | -
rxn00647_c0: L-Cysteine:2-oxoglutarate aminotransferase | 2-Oxoglutarate + L-Cysteine <=> Mercaptopyruvate + L-Glutamate | cytosol | 2.6.1.1, 2.6.1.3 | KFI06343.1 or KFI07823.1 | -
rxn01303_c0: Acetyl-CoA:L-homoserine O-acetyltransferase | Acetyl-CoA + L-Homoserine => CoA + O-Acetyl-L-homoserine | cytosol | 2.3.1.31 | KFI07298.1 | -
rxn01406_c0: S-Adenosylmethioninamine:putrescine 3-aminopropyltransferase | S-Adenosylmethioninamine + Putrescine => H+ + 5-Methylthioadenosine + Spermidine | cytosol | 2.5.1.16 | KFI08513.1 or KFI05776.1 or KFI08856.1 | -

Genes: KFI07875.1, KFI05705.1, KFI05241.1, KFI05527.1, KFI05983.1, KFI06848.1, KFI07754.1, KFI05634.1, KFI08522.1, KFI05625.1, KFI07951.1, KFI06343.1, KFI07823.1, KFI06994.1, KFI05988.1, KFI07298.1, KFI07328.1, KFI08513.1, KFI05776.1, KFI08856.1, KFI07952.1